Metabolic pathways - Planococcus versutus (part 2 of 7)
KEGG pathway pll01100
Organism: Planococcus versutus (Prokaryotes > Bacteria > Bacilli > Planococcus)
Projected from a reference pathway through KEGG orthologs, so not all of it need apply to this organism.

[Histidine biosynthesis, PRPP => histidine (module M00026, complete in this genome)]
(3) Phosphoribosyl-AMP <=> 5-(5-Phospho-D-ribosylaminoformimino)-1-(5-phosphoribosyl)-imidazole-4-carboxamide. Phosphoribosyl-AMP + H2O <=> 5-(5-Phospho-D-ribosylaminoformimino)-1-(5-phosphoribosyl)-imidazole-4-carboxamide (R04037, EC 3.5.4.19). Catalysed by phosphoribosyl-AMP cyclohydrolase / phosphoribosyl-ATP pyrophosphohydrolase: I858_002505.
(4) 5-(5-Phospho-D-ribosylaminoformimino)-1-(5-phosphoribosyl)-imidazole-4-carboxamide <=> N-(5'-Phospho-D-1'-ribulosylformimino)-5-amino-1-(5''-phospho-D-ribosyl)-4-imidazolecarboxamide (R04640, EC 5.3.1.16). Catalysed by phosphoribosylformimino-5-aminoimidazole carboxamide ribotide isomerase: I858_002515.
(5) N-(5'-Phospho-D-1'-ribulosylformimino)-5-amino-1-(5''-phospho-D-ribosyl)-4-imidazolecarboxamide <=> D-erythro-1-(Imidazol-4-yl)glycerol 3-phosphate. N-(5'-Phospho-D-1'-ribulosylformimino)-5-amino-1-(5''-phospho-D-ribosyl)-4-imidazolecarboxamide + L-Glutamine <=> D-erythro-1-(Imidazol-4-yl)glycerol 3-phosphate + 1-(5'-Phosphoribosyl)-5-amino-4-imidazolecarboxamide + L-Glutamate (R04558, EC 4.3.2.10). Catalysed by imidazole glycerol-phosphate synthase subunit HisF: I858_002510; imidazole glycerol-phosphate synthase subunit HisH: I858_002520.
(6) D-erythro-1-(Imidazol-4-yl)glycerol 3-phosphate <=> 3-(Imidazol-4-yl)-2-oxopropyl phosphate. D-erythro-1-(Imidazol-4-yl)glycerol 3-phosphate <=> 3-(Imidazol-4-yl)-2-oxopropyl phosphate + H2O (R03457, EC 4.2.1.19). Catalysed by imidazoleglycerol-phosphate dehydratase: I858_002525.
(7) 3-(Imidazol-4-yl)-2-oxopropyl phosphate <=> L-Histidinol phosphate. L-Histidinol phosphate + 2-Oxoglutarate <=> 3-(Imidazol-4-yl)-2-oxopropyl phosphate + L-Glutamate (R03243, EC 2.6.1.9). Catalysed by histidinol-phosphate aminotransferase: I858_006395.
(8) L-Histidinol phosphate <=> L-Histidinol. L-Histidinol phosphate + H2O <=> L-Histidinol + Orthophosphate (R03013, EC 3.1.3.15). Catalysed by histidinol-phosphatase (PHP family): I858_001490.
(9) L-Histidinol <=> L-Histidinal. L-Histidinol + NAD+ <=> L-Histidinal + NADH + H+ (R03012, EC 1.1.1.23). Catalysed by histidinol dehydrogenase: I858_002530.
(10) L-Histidinal <=> L-Histidine. L-Histidinal + H2O + NAD+ <=> L-Histidine + NADH + H+ (R01163, EC 1.1.1.23). Catalysed by histidinol dehydrogenase: I858_002530.

[Lysine biosynthesis, acetyl-DAP pathway, aspartate => lysine (module M00525, complete in this genome)]
(1) L-Aspartate <=> 4-Phospho-L-aspartate. ATP + L-Aspartate <=> ADP + 4-Phospho-L-aspartate (R00480, EC 2.7.2.4). Catalysed by aspartate kinase: I858_001125, I858_011950.
(2) 4-Phospho-L-aspartate <=> L-Aspartate 4-semialdehyde. L-Aspartate 4-semialdehyde + Orthophosphate + NADP+ <=> 4-Phospho-L-aspartate + NADPH + H+ (R02291, EC 1.2.1.11). Catalysed by aspartate-semialdehyde dehydrogenase: I858_013455.
(3) L-Aspartate 4-semialdehyde <=> (2S,4S)-4-Hydroxy-2,3,4,5-tetrahydrodipicolinate. L-Aspartate 4-semialdehyde + Pyruvate <=> (2S,4S)-4-Hydroxy-2,3,4,5-tetrahydrodipicolinate + H2O (R10147, EC 4.3.3.7). Catalysed by 4-hydroxy-tetrahydrodipicolinate synthase: I858_009170.
(4) (2S,4S)-4-Hydroxy-2,3,4,5-tetrahydrodipicolinate <=> 2,3,4,5-Tetrahydrodipicolinate. 2,3,4,5-Tetrahydrodipicolinate + NAD+ + H2O <=> (2S,4S)-4-Hydroxy-2,3,4,5-tetrahydrodipicolinate + NADH + H+ (R04198, EC 1.17.1.8). Catalysed by 4-hydroxy-tetrahydrodipicolinate reductase: I858_014050. Alternatively: 2,3,4,5-Tetrahydrodipicolinate + NADP+ + H2O <=> (2S,4S)-4-Hydroxy-2,3,4,5-tetrahydrodipicolinate + NADPH + H+ (R04199, EC 1.17.1.8). Catalysed by 4-hydroxy-tetrahydrodipicolinate reductase: I858_014050.
(5) 2,3,4,5-Tetrahydrodipicolinate <=> N-Acetyl-L-2-amino-6-oxopimelate. 2,3,4,5-Tetrahydrodipicolinate + Acetyl-CoA + H2O <=> N-Acetyl-L-2-amino-6-oxopimelate + CoA (R04364, EC 2.3.1.89). Catalysed by tetrahydrodipicolinate N-acetyltransferase: I858_012575.
(6) N-Acetyl-L-2-amino-6-oxopimelate <=> N6-Acetyl-LL-2,6-diaminoheptanedioate. N6-Acetyl-LL-2,6-diaminoheptanedioate + 2-Oxoglutarate <=> N-Acetyl-L-2-amino-6-oxopimelate + L-Glutamate (R04467, EC 2.6.1.-). Catalysed by aminotransferase: I858_011935.
(7) N6-Acetyl-LL-2,6-diaminoheptanedioate <=> LL-2,6-Diaminoheptanedioate. N6-Acetyl-LL-2,6-diaminoheptanedioate + H2O <=> Acetate + LL-2,6-Diaminoheptanedioate (R02733, EC 3.5.1.47). Catalysed by N-acetyldiaminopimelate deacetylase: I858_012580.
(8) LL-2,6-Diaminoheptanedioate <=> meso-2,6-Diaminoheptanedioate (R02735, EC 5.1.1.7). Catalysed by diaminopimelate epimerase: I858_014685.
(9) meso-2,6-Diaminoheptanedioate <=> L-Lysine. meso-2,6-Diaminoheptanedioate <=> L-Lysine + CO2 (R00451, EC 4.1.1.20). Catalysed by diaminopimelate decarboxylase: I858_013780.

[Gluconeogenesis, oxaloacetate => fructose-6P (module M00003, complete in this genome)]
(1) Oxaloacetate <=> Phosphoenolpyruvate. ATP + Oxaloacetate <=> ADP + Phosphoenolpyruvate + CO2 (R00341, EC 4.1.1.49). Catalysed by phosphoenolpyruvate carboxykinase (ATP): I858_001890.
(2) Phosphoenolpyruvate <=> 2-Phospho-D-glycerate. Reaction R00658 (I858_002425), as in step 9 of module M00001.
(3) 2-Phospho-D-glycerate <=> 3-Phospho-D-glycerate. Reaction R01518 (I858_009685, I858_002430, I858_008185), as in step 8 of module M00001.
(4) 3-Phospho-D-glycerate <=> 3-Phospho-D-glyceroyl phosphate. Reaction R01512 (I858_002440), as in step 7 of module M00001.
(5) 3-Phospho-D-glyceroyl phosphate <=> D-Glyceraldehyde 3-phosphate. Reaction R01061 (I858_002445, I858_001285), as in step 6 of module M00001. Alternatively: Reaction R01063 (I858_001285), as in step 6 of module M00001.
(6) D-Glyceraldehyde 3-phosphate <=> Glycerone phosphate. Reaction R01015 (I858_002435), as in step 5 of module M00001.
(7) Glycerone phosphate + D-Glyceraldehyde 3-phosphate <=> D-Fructose 1,6-bisphosphate. Reaction R01068 (I858_003855, I858_010700), as in step 4 of module M00001.
(8) D-Fructose 1,6-bisphosphate <=> D-Fructose 6-phosphate. D-Fructose 1,6-bisphosphate + H2O <=> D-Fructose 6-phosphate + Orthophosphate (R00762, EC 3.1.3.11). Catalysed by fructose-1,6-bisphosphatase II: I858_010715; fructose-1,6-bisphosphatase III: I858_015975.

[Menaquinone biosynthesis, chorismate (+ polyprenyl-PP) => menaquinol (module M00116, complete in this genome)]
(1) Chorismate <=> Isochorismate (R01717, EC 5.4.4.2). Catalysed by menaquinone-specific isochorismate synthase: I858_001955.
(2) Isochorismate <=> 2-Succinyl-5-enolpyruvyl-6-hydroxy-3-cyclohexene-1-carboxylate. Isochorismate + 2-Oxoglutarate <=> 2-Succinyl-5-enolpyruvyl-6-hydroxy-3-cyclohexene-1-carboxylate + CO2 (R08165, EC 2.2.1.9). Catalysed by 2-succinyl-5-enolpyruvyl-6-hydroxy-3-cyclohexene-1-carboxylate synthase: I858_001950.
(3) 2-Succinyl-5-enolpyruvyl-6-hydroxy-3-cyclohexene-1-carboxylate <=> (1R,6R)-6-Hydroxy-2-succinylcyclohexa-2,4-diene-1-carboxylate. 2-Succinyl-5-enolpyruvyl-6-hydroxy-3-cyclohexene-1-carboxylate <=> (1R,6R)-6-Hydroxy-2-succinylcyclohexa-2,4-diene-1-carboxylate + Pyruvate (R08166, EC 4.2.99.20). Catalysed by 2-succinyl-6-hydroxy-2,4-cyclohexadiene-1-carboxylate synthase: I858_001945.
(4) (1R,6R)-6-Hydroxy-2-succinylcyclohexa-2,4-diene-1-carboxylate <=> 2-Succinylbenzoate. 2-Succinylbenzoate + H2O <=> (1R,6R)-6-Hydroxy-2-succinylcyclohexa-2,4-diene-1-carboxylate (R04031, EC 4.2.1.113). Catalysed by o-succinylbenzoate synthase: I858_001930.
(5) 2-Succinylbenzoate <=> 2-Succinylbenzoyl-CoA. ATP + 2-Succinylbenzoate + CoA <=> AMP + Diphosphate + 2-Succinylbenzoyl-CoA (R04030, EC 6.2.1.26). Catalysed by o-succinylbenzoate---CoA ligase: I858_001935.
(6) 2-Succinylbenzoyl-CoA <=> 1,4-Dihydroxy-2-naphthoyl-CoA. 2-Succinylbenzoyl-CoA <=> 1,4-Dihydroxy-2-naphthoyl-CoA + H2O (R07263, EC 4.1.3.36). Catalysed by naphthoate synthase: I858_001940.
(7) 1,4-Dihydroxy-2-naphthoyl-CoA <=> 1,4-Dihydroxy-2-naphthoate. 1,4-Dihydroxy-2-naphthoyl-CoA + H2O <=> 1,4-Dihydroxy-2-naphthoate + CoA (R07262, EC 3.1.2.28). Catalysed by 1,4-dihydroxy-2-naphthoyl-CoA hydrolase: I858_006225.
(8) 1,4-Dihydroxy-2-naphthoate + all-trans-Polyprenyl diphosphate <=> Demethylmenaquinol. all-trans-Polyprenyl diphosphate + 1,4-Dihydroxy-2-naphthoate <=> Demethylmenaquinol + Diphosphate + CO2 (R10757, EC 2.5.1.74). Catalysed by 1,4-dihydroxy-2-naphthoate polyprenyltransferase: I858_001960.
(9) Demethylmenaquinol <=> Menaquinol. Demethylmenaquinol + S-Adenosyl-L-methionine <=> Menaquinol + S-Adenosyl-L-homocysteine (R09736, EC 2.1.1.163). Catalysed by demethylmenaquinone methyltransferase / 2-methoxy-6-polyprenyl-1,4-benzoquinol methylase: I858_013960.

[C5 isoprenoid biosynthesis, non-mevalonate pathway (module M00096, complete in this genome)]
(1) D-Glyceraldehyde 3-phosphate + Pyruvate <=> 1-Deoxy-D-xylulose 5-phosphate. Pyruvate + D-Glyceraldehyde 3-phosphate <=> 1-Deoxy-D-xylulose 5-phosphate + CO2 (R05636, EC 2.2.1.7). Catalysed by 1-deoxy-D-xylulose-5-phosphate synthase: I858_015390.
(2) 1-Deoxy-D-xylulose 5-phosphate <=> 2-C-Methyl-D-erythritol 4-phosphate. 2-C-Methyl-D-erythritol 4-phosphate + NADP+ <=> 1-Deoxy-D-xylulose 5-phosphate + NADPH + H+ (R05688, EC 1.1.1.267). Catalysed by 1-deoxy-D-xylulose-5-phosphate reductoisomerase: I858_013375.
(3) 2-C-Methyl-D-erythritol 4-phosphate <=> 4-(Cytidine 5'-diphospho)-2-C-methyl-D-erythritol. 2-C-Methyl-D-erythritol 4-phosphate + CTP <=> 4-(Cytidine 5'-diphospho)-2-C-methyl-D-erythritol + Diphosphate (R05633, EC 2.7.7.60). Catalysed by 2-C-methyl-D-erythritol 4-phosphate cytidylyltransferase: I858_007360.
(4) 4-(Cytidine 5'-diphospho)-2-C-methyl-D-erythritol <=> 2-Phospho-4-(cytidine 5'-diphospho)-2-C-methyl-D-erythritol. 4-(Cytidine 5'-diphospho)-2-C-methyl-D-erythritol + ATP <=> 2-Phospho-4-(cytidine 5'-diphospho)-2-C-methyl-D-erythritol + ADP (R05634, EC 2.7.1.148). Catalysed by 4-diphosphocytidyl-2-C-methyl-D-erythritol kinase: I858_007605.
(5) 2-Phospho-4-(cytidine 5'-diphospho)-2-C-methyl-D-erythritol <=> 2-C-Methyl-D-erythritol 2,4-cyclodiphosphate. 2-Phospho-4-(cytidine 5'-diphospho)-2-C-methyl-D-erythritol <=> 2-C-Methyl-D-erythritol 2,4-cyclodiphosphate + CMP (R05637, EC 4.6.1.12). Catalysed by 2-C-methyl-D-erythritol 2,4-cyclodiphosphate synthase: I858_007355.
(6) 2-C-Methyl-D-erythritol 2,4-cyclodiphosphate <=> 1-Hydroxy-2-methyl-2-butenyl 4-diphosphate. 2-C-Methyl-D-erythritol 2,4-cyclodiphosphate + 2 Reduced ferredoxin <=> 1-Hydroxy-2-methyl-2-butenyl 4-diphosphate + H2O + 2 Oxidized ferredoxin (R08689, EC 1.17.7.1). Catalysed by (E)-4-hydroxy-3-methylbut-2-enyl-diphosphate synthase: I858_015175. Alternatively: 1-Hydroxy-2-methyl-2-butenyl 4-diphosphate + H2O + Oxidized flavodoxin <=> 2-C-Methyl-D-erythritol 2,4-cyclodiphosphate + Reduced flavodoxin (R10859, EC 1.17.7.3). Catalysed by (E)-4-hydroxy-3-methylbut-2-enyl-diphosphate synthase: I858_015175.
(7) 1-Hydroxy-2-methyl-2-butenyl 4-diphosphate <=> Isopentenyl diphosphate. 1-Hydroxy-2-methyl-2-butenyl 4-diphosphate + 2 Reduced ferredoxin + 2 H+ <=> Isopentenyl diphosphate + 2 Oxidized ferredoxin + H2O (R05884, EC 1.17.7.4). Catalysed by 4-hydroxy-3-methylbut-2-en-1-yl diphosphate reductase: I858_015140.
(8) Isopentenyl diphosphate <=> Dimethylallyl diphosphate (R01123, EC 5.3.3.2). Catalysed by isopentenyl-diphosphate Delta-isomerase: I858_013915.

[Heme biosynthesis, bacteria, glutamyl-tRNA => coproporphyrin III => heme (module M00926, complete in this genome)]
(1) L-Glutamyl-tRNA(Glu) <=> (S)-4-Amino-5-oxopentanoate. L-Glutamyl-tRNA(Glu) + NADPH + H+ <=> (S)-4-Amino-5-oxopentanoate + tRNA(Glu) + NADP+ (R04109, EC 1.2.1.70). Catalysed by glutamyl-tRNA reductase: I858_001045.
(2) (S)-4-Amino-5-oxopentanoate <=> 5-Aminolevulinate. 5-Aminolevulinate <=> (S)-4-Amino-5-oxopentanoate (R02272, EC 5.4.3.8). Catalysed by glutamate-1-semialdehyde 2,1-aminomutase: I858_001020, I858_003080.
(3) 5-Aminolevulinate <=> Porphobilinogen. 2 5-Aminolevulinate <=> Porphobilinogen + 2 H2O (R00036, EC 4.2.1.24). Catalysed by porphobilinogen synthase: I858_001025.
(4) Porphobilinogen <=> Hydroxymethylbilane. 4 Porphobilinogen + H2O <=> Hydroxymethylbilane + 4 Ammonia (R00084, EC 2.5.1.61). Catalysed by hydroxymethylbilane synthase: I858_001035.
(5) Hydroxymethylbilane <=> Uroporphyrinogen III. Hydroxymethylbilane <=> Uroporphyrinogen III + H2O (R03165, EC 4.2.1.75). Catalysed by uroporphyrinogen-III synthase: I858_001030.
(6) Uroporphyrinogen III <=> Coproporphyrinogen III. Uroporphyrinogen III <=> Coproporphyrinogen III + 4 CO2 (R03197, EC 4.1.1.37). Catalysed by uroporphyrinogen decarboxylase: I858_002670.
(7) Coproporphyrinogen III <=> Coproporphyrin III. Coproporphyrinogen III + 3 Oxygen <=> Coproporphyrin III + 3 Hydrogen peroxide (R04178, EC 1.3.3.15). Catalysed by protoporphyrinogen/coproporphyrinogen III oxidase: I858_002660, I858_006245.
(8) Coproporphyrin III <=> Fe-coproporphyrin III. Fe-coproporphyrin III + 2 H+ <=> Coproporphyrin III + Fe2+ (R11329, EC 4.99.1.9). Catalysed by protoporphyrin/coproporphyrin ferrochelatase: I858_002665.
(9) Fe-coproporphyrin III <=> Heme. Fe-coproporphyrin III + 2 Hydrogen peroxide <=> Heme + 2 CO2 + 4 H2O (R11522, EC 1.3.98.5). Catalysed by hydrogen peroxide-dependent heme synthase: I858_010520.

[Methylcitrate cycle (module M00982, complete in this genome)]
(1) Oxaloacetate + Propanoyl-CoA <=> 2-Methylcitrate. 2-Methylcitrate + CoA <=> Propanoyl-CoA + Oxaloacetate + H2O (R00931, EC 2.3.3.5). Catalysed by 2-methylcitrate synthase: I858_001345.
(2) 2-Methylcitrate <=> 2-Methyl-trans-aconitate. Reaction R11263. No gene is listed for this step.
(3) 2-Methyl-trans-aconitate <=> (Z)-But-2-ene-1,2,3-tricarboxylate. Reaction R11264. No gene is listed for this step.
* Alternative to steps 2-3: 2-Methylcitrate <=> (Z)-But-2-ene-1,2,3-tricarboxylate. 2-Methylcitrate <=> (Z)-But-2-ene-1,2,3-tricarboxylate + H2O (R04424, EC 4.2.1.79). Catalysed by 2-methylcitrate dehydratase: I858_011330.
(4) (Z)-But-2-ene-1,2,3-tricarboxylate <=> (2S,3R)-3-Hydroxybutane-1,2,3-tricarboxylate. (2S,3R)-3-Hydroxybutane-1,2,3-tricarboxylate <=> (Z)-But-2-ene-1,2,3-tricarboxylate + H2O (R04425, EC 4.2.1.99). Catalysed by aconitate hydratase A / 2-methylisocitrate dehydratase: I858_015925.
(5) (2S,3R)-3-Hydroxybutane-1,2,3-tricarboxylate <=> Succinate. (2S,3R)-3-Hydroxybutane-1,2,3-tricarboxylate <=> Pyruvate + Succinate (R00409, EC 4.1.3.30). Catalysed by methylisocitrate lyase: I858_011335.
(6) Succinate <=> Fumarate. Reaction R02164 (I858_001115, I858_001110, I858_014400, I858_001120), as in step 8 of module M00009.
(7) Fumarate <=> (S)-Malate. Reaction R01082 (I858_009855, I858_009860, I858_005715), as in step 9 of module M00009.
(8) (S)-Malate <=> Oxaloacetate. Reaction R00342 (I858_001335), as in step 10 of module M00009. Alternatively: Reaction R00361 (I858_008065), as in step 10 of module M00009.

[Shikimate pathway, phosphoenolpyruvate + erythrose-4P => chorismate (module M00022, complete in this genome)]
(1) Phosphoenolpyruvate + D-Erythrose 4-phosphate <=> 2-Dehydro-3-deoxy-D-arabino-heptonate 7-phosphate. Phosphoenolpyruvate + D-Erythrose 4-phosphate + H2O <=> 2-Dehydro-3-deoxy-D-arabino-heptonate 7-phosphate + Orthophosphate (R01826, EC 2.5.1.54). Catalysed by 3-deoxy-7-phosphoheptulonate synthase / chorismate mutase: I858_001555.
(2) 2-Dehydro-3-deoxy-D-arabino-heptonate 7-phosphate <=> 3-Dehydroquinate. 2-Dehydro-3-deoxy-D-arabino-heptonate 7-phosphate <=> 3-Dehydroquinate + Orthophosphate (R03083, EC 4.2.3.4). Catalysed by 3-dehydroquinate synthase: I858_013980.
(3) 3-Dehydroquinate <=> 3-Dehydroshikimate. 3-Dehydroquinate <=> 3-Dehydroshikimate + H2O (R03084, EC 4.2.1.10). Catalysed by 3-dehydroquinate dehydratase II: I858_015335.
(4) 3-Dehydroshikimate <=> Shikimate. Shikimate + NADP+ <=> 3-Dehydroshikimate + NADPH + H+ (R02413, EC 1.1.1.25). Catalysed by shikimate dehydrogenase: I858_000655.
(5) Shikimate <=> Shikimate 3-phosphate. ATP + Shikimate <=> ADP + Shikimate 3-phosphate (R02412, EC 2.7.1.71). Catalysed by shikimate kinase: I858_006150, I858_015300.
(6) Shikimate 3-phosphate <=> 5-O-(1-Carboxyvinyl)-3-phosphoshikimate. Phosphoenolpyruvate + Shikimate 3-phosphate <=> Orthophosphate + 5-O-(1-Carboxyvinyl)-3-phosphoshikimate (R03460, EC 2.5.1.19). Catalysed by 3-phosphoshikimate 1-carboxyvinyltransferase: I858_013995.
(7) 5-O-(1-Carboxyvinyl)-3-phosphoshikimate <=> Chorismate. 5-O-(1-Carboxyvinyl)-3-phosphoshikimate <=> Chorismate + Orthophosphate (R01714, EC 4.2.3.5). Catalysed by chorismate synthase: I858_013975.

[UDP-MurNAc biosynthesis, Fru-6P => UDP-MurNAc (module M00995, complete in this genome)]
(1) D-Fructose 6-phosphate <=> D-Glucosamine 6-phosphate. L-Glutamine + D-Fructose 6-phosphate <=> L-Glutamate + D-Glucosamine 6-phosphate (R00768, EC 2.6.1.16). Catalysed by glutamine---fructose-6-phosphate transaminase (isomerizing): I858_006905.
(2) D-Glucosamine 6-phosphate <=> alpha-D-Glucosamine 1-phosphate. alpha-D-Glucosamine 1-phosphate <=> D-Glucosamine 6-phosphate (R02060, EC 5.4.2.10). Catalysed by phosphoglucosamine mutase: I858_006920.
(3) alpha-D-Glucosamine 1-phosphate <=> N-Acetyl-alpha-D-glucosamine 1-phosphate. Acetyl-CoA + alpha-D-Glucosamine 1-phosphate <=> CoA + N-Acetyl-alpha-D-glucosamine 1-phosphate (R05332, EC 2.3.1.157). Catalysed by bifunctional UDP-N-acetylglucosamine pyrophosphorylase / glucosamine-1-phosphate N-acetyltransferase: I858_007585.
(4) N-Acetyl-alpha-D-glucosamine 1-phosphate <=> UDP-N-acetyl-alpha-D-glucosamine. UTP + N-Acetyl-alpha-D-glucosamine 1-phosphate <=> Diphosphate + UDP-N-acetyl-alpha-D-glucosamine (R00416, EC 2.7.7.23). Catalysed by bifunctional UDP-N-acetylglucosamine pyrophosphorylase / glucosamine-1-phosphate N-acetyltransferase: I858_007585.
(5) UDP-N-acetyl-alpha-D-glucosamine <=> UDP-N-acetyl-3-(1-carboxyvinyl)-D-glucosamine. Phosphoenolpyruvate + UDP-N-acetyl-alpha-D-glucosamine <=> UDP-N-acetyl-3-(1-carboxyvinyl)-D-glucosamine + Orthophosphate (R00660, EC 2.5.1.7). Catalysed by UDP-N-acetylglucosamine 1-carboxyvinyltransferase: I858_010710, I858_010840.
(6) UDP-N-acetyl-3-(1-carboxyvinyl)-D-glucosamine <=> UDP-N-acetylmuramate. UDP-N-acetylmuramate + NAD+ <=> UDP-N-acetyl-3-(1-carboxyvinyl)-D-glucosamine + NADH + H+ (R03191, EC 1.3.1.98). Catalysed by UDP-N-acetylmuramate dehydrogenase: I858_005450. Alternatively: UDP-N-acetylmuramate + NADP+ <=> UDP-N-acetyl-3-(1-carboxyvinyl)-D-glucosamine + NADPH + H+ (R03192, EC 1.3.1.98). Catalysed by UDP-N-acetylmuramate dehydrogenase: I858_005450.

[Threonine biosynthesis, aspartate => homoserine => threonine (module M00018, complete in this genome)]
(1) L-Aspartate <=> 4-Phospho-L-aspartate. Reaction R00480 (I858_001125, I858_011950), as in step 1 of module M00525.
(2) 4-Phospho-L-aspartate <=> L-Aspartate 4-semialdehyde. Reaction R02291 (I858_013455), as in step 2 of module M00525.
(3) L-Aspartate 4-semialdehyde <=> L-Homoserine. L-Homoserine + NAD+ <=> L-Aspartate 4-semialdehyde + NADH + H+ (R01773, EC 1.1.1.3). Catalysed by homoserine dehydrogenase: I858_011955. Alternatively: L-Homoserine + NADP+ <=> L-Aspartate 4-semialdehyde + NADPH + H+ (R01775, EC 1.1.1.3). Catalysed by homoserine dehydrogenase: I858_011955.
(4) L-Homoserine <=> O-Phospho-L-homoserine. ATP + L-Homoserine <=> ADP + O-Phospho-L-homoserine (R01771, EC 2.7.1.39). Catalysed by homoserine kinase: I858_011965.
(5) O-Phospho-L-homoserine <=> L-Threonine. O-Phospho-L-homoserine + H2O <=> L-Threonine + Orthophosphate (R01466, EC 4.2.3.1). Catalysed by threonine synthase: I858_011960.

[Cysteine biosynthesis, methionine => cysteine (module M00609, complete in this genome)]
(1) L-Methionine <=> S-Adenosyl-L-methionine. Orthophosphate + Diphosphate + S-Adenosyl-L-methionine <=> ATP + L-Methionine + H2O (R00177, EC 2.5.1.6). Catalysed by S-adenosylmethionine synthetase: I858_001885.
(2) S-Adenosyl-L-methionine <=> S-Adenosyl-L-homocysteine (R10404, EC 2.1.1.-). Catalysed by putative AdoMet-dependent methyltransferase: I858_010410.
(3) S-Adenosyl-L-homocysteine <=> S-Ribosyl-L-homocysteine. S-Adenosyl-L-homocysteine + H2O <=> S-Ribosyl-L-homocysteine + Adenine (R00194, EC 3.2.2.9). Catalysed by adenosylhomocysteine nucleosidase: I858_000680, I858_003875.
(4) S-Ribosyl-L-homocysteine <=> L-Homocysteine. S-Ribosyl-L-homocysteine <=> (S)-4,5-Dihydroxypentane-2,3-dione + L-Homocysteine (R01291, EC 4.4.1.21). Catalysed by S-ribosylhomocysteine lyase: I858_010415.
(5) L-Homocysteine <=> L-Cystathionine. O-Acetyl-L-serine + L-Homocysteine <=> L-Cystathionine + Acetate (R10305, EC 2.5.1.134). Catalysed by cystathionine beta-synthase (O-acetyl-L-serine): I858_010420.
(6) L-Cystathionine <=> L-Cysteine. L-Cystathionine + H2O <=> L-Cysteine + Ammonia + 2-Oxobutanoate (R01001, EC 4.4.1.1). Catalysed by cystathionine gamma-lyase / homocysteine desulfhydrase: I858_010425.

[Guanine ribonucleotide biosynthesis, IMP => GDP,GTP (module M00050, complete in this genome)]
(1) IMP <=> Xanthosine 5'-phosphate. IMP + NAD+ + H2O <=> Xanthosine 5'-phosphate + NADH + H+ (R01130, EC 1.1.1.205). Catalysed by IMP dehydrogenase: I858_007770.
(2) Xanthosine 5'-phosphate <=> GMP. ATP + Xanthosine 5'-phosphate + Ammonia <=> AMP + Diphosphate + GMP (R01230, EC 6.3.5.2). Catalysed by GMP synthase (glutamine-hydrolysing): I858_003500. Alternatively: ATP + Xanthosine 5'-phosphate + L-Glutamine + H2O <=> AMP + Diphosphate + GMP + L-Glutamate (R01231, EC 6.3.5.2). Catalysed by GMP synthase (glutamine-hydrolysing): I858_003500.
(3) GMP <=> GDP. ATP + GMP <=> ADP + GDP (R00332, EC 2.7.4.8). Catalysed by guanylate kinase: I858_013120.
(4) GDP <=> GTP. ATP + GDP <=> ADP + GTP (R00330, EC 2.7.4.6). Catalysed by nucleoside-diphosphate kinase: I858_013970.

[Pyrimidine ribonucleotide biosynthesis, UMP => UDP/UTP,CDP/CTP (module M00052, complete in this genome)]
(1) UMP <=> UDP. ATP + UMP <=> ADP + UDP (R00158, EC 2.7.4.22). Catalysed by uridylate kinase: I858_013355.
(2) UDP <=> UTP. ATP + UDP <=> ADP + UTP (R00156, EC 2.7.4.6). Catalysed by nucleoside-diphosphate kinase: I858_013970.
(3) UTP <=> CTP. ATP + UTP + Ammonia <=> ADP + Orthophosphate + CTP (R00571, EC 6.3.4.2). Catalysed by CTP synthase: I858_010685. Alternatively: ATP + UTP + L-Glutamine + H2O <=> ADP + Orthophosphate + CTP + L-Glutamate (R00573, EC 6.3.4.2). Catalysed by CTP synthase: I858_010685.
(4) CTP <=> CDP. ATP + CDP <=> ADP + CTP (R00570, EC 2.7.4.6). Catalysed by nucleoside-diphosphate kinase: I858_013970.

[Pantothenate biosynthesis, valine/L-aspartate => pantothenate (module M00119, complete in this genome)]
(1) L-Valine <=> 3-Methyl-2-oxobutanoic acid. Reaction R01214 (I858_007245, I858_008110), as in step 5 of module M00019.
(2) 3-Methyl-2-oxobutanoic acid <=> 2-Dehydropantoate. 5,10-Methylenetetrahydrofolate + 3-Methyl-2-oxobutanoic acid + H2O <=> Tetrahydrofolate + 2-Dehydropantoate (R01226, EC 2.1.2.11). Catalysed by 3-methyl-2-oxobutanoate hydroxymethyltransferase: I858_008260.
(3) 2-Dehydropantoate <=> (R)-Pantoate. (R)-Pantoate + NADP+ <=> 2-Dehydropantoate + NADPH + H+ (R02472, EC 1.1.1.169). Catalysed by 2-dehydropantoate 2-reductase: I858_004125, I858_005975, I858_012920.
(4) New starting compound: L-Aspartate <=> beta-Alanine. L-Aspartate <=> beta-Alanine + CO2 (R00489, EC 4.1.1.11). Catalysed by aspartate 1-decarboxylase: I858_014080.
(5) (R)-Pantoate + beta-Alanine <=> Pantothenate. ATP + (R)-Pantoate + beta-Alanine <=> AMP + Diphosphate + Pantothenate (R02473, EC 6.3.2.1). Catalysed by pantoate--beta-alanine ligase: I858_014075.

[Pentose phosphate pathway, non-oxidative phase, fructose-6P => ribose-5P (module M00007, complete in this genome)]
(1) D-Fructose 6-phosphate + D-Glyceraldehyde 3-phosphate <=> D-Erythrose 4-phosphate + D-Xylulose 5-phosphate (R01067, EC 2.2.1.1). Catalysed by transketolase: I858_013640.
(2) D-Erythrose 4-phosphate + D-Fructose 6-phosphate <=> Sedoheptulose 7-phosphate + D-Glyceraldehyde 3-phosphate. Sedoheptulose 7-phosphate + D-Glyceraldehyde 3-phosphate <=> D-Erythrose 4-phosphate + D-Fructose 6-phosphate (R08575, EC 2.2.1.2). Catalysed by transaldolase: I858_010705.
(3) Sedoheptulose 7-phosphate + D-Glyceraldehyde 3-phosphate <=> D-Ribose 5-phosphate + D-Xylulose 5-phosphate (R01641, EC 2.2.1.1). Catalysed by transketolase: I858_013640.
(4) D-Xylulose 5-phosphate <=> D-Ribulose 5-phosphate. D-Ribulose 5-phosphate <=> D-Xylulose 5-phosphate (R01529, EC 5.1.3.1). Catalysed by ribulose-phosphate 3-epimerase: I858_013170.
(5) D-Ribulose 5-phosphate <=> D-Ribose 5-phosphate. D-Ribose 5-phosphate <=> D-Ribulose 5-phosphate (R01056, EC 5.3.1.6). Catalysed by ribose 5-phosphate isomerase B: I858_010755.

[Coenzyme A biosynthesis, pantothenate => CoA (module M00120, complete in this genome)]
(1) Pantothenate <=> D-4'-Phosphopantothenate. ATP + Pantothenate <=> ADP + D-4'-Phosphopantothenate (R03018, EC 2.7.1.33). Catalysed by type III pantothenate kinase: I858_007515; type II pantothenate kinase: I858_006260.
(2) D-4'-Phosphopantothenate <=> (R)-4'-Phosphopantothenoyl-L-cysteine. CTP + D-4'-Phosphopantothenate + L-Cysteine <=> CMP + Diphosphate + (R)-4'-Phosphopantothenoyl-L-cysteine (R04231, EC 6.3.2.5). Catalysed by phosphopantothenoylcysteine decarboxylase / phosphopantothenate---cysteine ligase: I858_013130.
(3) (R)-4'-Phosphopantothenoyl-L-cysteine <=> Pantetheine 4'-phosphate. (R)-4'-Phosphopantothenoyl-L-cysteine <=> Pantetheine 4'-phosphate + CO2 (R03269, EC 4.1.1.36). Catalysed by phosphopantothenoylcysteine decarboxylase / phosphopantothenate---cysteine ligase: I858_013130.
(4) Pantetheine 4'-phosphate <=> Dephospho-CoA. ATP + Pantetheine 4'-phosphate <=> Diphosphate + Dephospho-CoA (R03035, EC 2.7.7.3). Catalysed by pantetheine-phosphate adenylyltransferase: I858_012875.
(5) Dephospho-CoA <=> CoA. ATP + Dephospho-CoA <=> ADP + CoA (R00130, EC 2.7.1.24). Catalysed by dephospho-CoA kinase: I858_001290.

[Molybdenum cofactor biosynthesis, GTP => molybdenum cofactor (module M00880, complete in this genome)]
(1) GTP <=> (8S)-3',8-Cyclo-7,8-dihydroguanosine 5'-triphosphate. GTP + S-Adenosyl-L-methionine + Reduced acceptor <=> (8S)-3',8-Cyclo-7,8-dihydroguanosine 5'-triphosphate + 5'-Deoxyadenosine + L-Methionine + Acceptor (R09394, EC 4.1.99.22). Catalysed by GTP 3',8-cyclase: I858_000120, I858_013740.
(2) (8S)-3',8-Cyclo-7,8-dihydroguanosine 5'-triphosphate <=> Precursor Z. (8S)-3',8-Cyclo-7,8-dihydroguanosine 5'-triphosphate + H2O <=> Precursor Z + Diphosphate (R11372, EC 4.6.1.17). Catalysed by cyclic pyranopterin monophosphate synthase: I858_009130.
(3) Precursor Z <=> Molybdopterin. Precursor Z + 2 Thiocarboxy-[sulfur-carrier protein] <=> Molybdopterin + 2 Sulfur-carrier protein (R09395, EC 2.8.1.12). Catalysed by molybdopterin synthase catalytic subunit: I858_000135.
(4) Molybdopterin <=> Adenylated molybdopterin. ATP + Molybdopterin <=> Diphosphate + Adenylated molybdopterin (R09726, EC 2.7.7.75). Catalysed by molybdopterin adenylyltransferase: I858_009125.
(5) Adenylated molybdopterin <=> Molybdoenzyme molybdenum cofactor. Adenylated molybdopterin + Molybdate <=> Molybdoenzyme molybdenum cofactor + AMP + H2O (R09735, EC 2.10.1.1). Catalysed by molybdopterin molybdotransferase: I858_000145.

[Adenine ribonucleotide biosynthesis, IMP => ADP,ATP (module M00049, complete in this genome)]
(1) IMP <=> N6-(1,2-Dicarboxyethyl)-AMP. GTP + IMP + L-Aspartate <=> GDP + Orthophosphate + N6-(1,2-Dicarboxyethyl)-AMP (R01135, EC 6.3.4.4). Catalysed by adenylosuccinate synthase: I858_007935.
(2) N6-(1,2-Dicarboxyethyl)-AMP <=> AMP. N6-(1,2-Dicarboxyethyl)-AMP <=> Fumarate + AMP (R01083, EC 4.3.2.2). Catalysed by adenylosuccinate lyase: I858_003450.
(3) AMP <=> ADP. ATP + AMP <=> 2 ADP (R00127, EC 2.7.4.3). Catalysed by adenylate kinase: I858_007090.
(4) ADP <=> ATP. ATP + NDP <=> ADP + Nucleoside triphosphate (R00331, EC 2.7.4.6). Catalysed by nucleoside-diphosphate kinase: I858_013970.

[Polyamine biosynthesis, arginine => agmatine => putrescine => spermidine (module M00133, complete in this genome)]
(1) L-Arginine <=> Agmatine. L-Arginine <=> Agmatine + CO2 (R00566, EC 4.1.1.19). Catalysed by arginine decarboxylase: I858_012715.
(2) Agmatine <=> Putrescine. Agmatine + H2O <=> Putrescine + Urea (R01157, EC 3.5.3.11). Catalysed by agmatinase: I858_010555.
(3) New starting compound: S-Adenosyl-L-methionine <=> S-Adenosylmethioninamine. S-Adenosyl-L-methionine + H+ <=> S-Adenosylmethioninamine + CO2 (R00178, EC 4.1.1.50). Catalysed by S-adenosylmethionine decarboxylase: I858_001280.
(4) S-Adenosylmethioninamine + Putrescine <=> Spermidine. S-Adenosylmethioninamine + Putrescine <=> 5'-Methylthioadenosine + Spermidine (R01920, EC 2.5.1.16). Catalysed by spermidine synthase: I858_010550.

[C1-unit interconversion, prokaryotes (module M00140, complete in this genome)]
(1) Tetrahydrofolate <=> 5,10-Methylenetetrahydrofolate. 5,10-Methylenetetrahydrofolate + Glycine + H2O <=> Tetrahydrofolate + L-Serine (R00945, EC 2.1.2.1). Catalysed by glycine hydroxymethyltransferase: I858_010765.
(2) 5,10-Methylenetetrahydrofolate <=> 5,10-Methenyltetrahydrofolate. 5,10-Methylenetetrahydrofolate + NADP+ <=> 5,10-Methenyltetrahydrofolate + NADPH (R01220, EC 1.5.1.5). Catalysed by methylenetetrahydrofolate dehydrogenase (NADP+) / methenyltetrahydrofolate cyclohydrolase: I858_015370.
(3) 5,10-Methenyltetrahydrofolate <=> 10-Formyltetrahydrofolate. 5,10-Methenyltetrahydrofolate + H2O <=> 10-Formyltetrahydrofolate + H+ (R01655, EC 3.5.4.9). Catalysed by methylenetetrahydrofolate dehydrogenase (NADP+) / methenyltetrahydrofolate cyclohydrolase: I858_015370.
(4) 10-Formyltetrahydrofolate <=> Tetrahydrofolate. Tetrahydrofolate + Formate + ATP <=> ADP + Orthophosphate + 10-Formyltetrahydrofolate (R00943, EC 6.3.4.3). Catalysed by formate--tetrahydrofolate ligase: I858_006215.

[Glycine cleavage system (module M00621, complete in this genome)]
(1) Glycine + Lipoylprotein <=> [Protein]-S8-aminomethyldihydrolipoyllysine + CO2 (R03425, EC 1.4.4.2). Catalysed by glycine cleavage system P protein (glycine dehydrogenase) subunit 1: I858_015310; glycine cleavage system P protein (glycine dehydrogenase) subunit 2: I858_015315.
